One subsystem of Lactobacillus salivarius strain KLW002 (Tjmoutinho/Lactobacillus), a genome-scale metabolic model of Ligilactobacillus salivarius: 11 reactions and 15 genes.
The model file names no subsystems; reactions are grouped by the subsystem or pathway that their identifiers have in BiGG, VMH, KEGG or MetaCyc, so a group may be only a fragment of its pathway.

- H2O + NADP + 4-Oxobutanoate -> NADPH + Succinate + 2 H+ in the cytosol. Succinate-semialdehyde:NADP+ oxidoreductase (EC 1.2.1.16, 1.2.1.79), encoded by 1624__SBML_DOT\SBML_DOT__peg_._1846.
- H2O + N-Acetyl-L-aspartate <-> Acetate + L-Aspartate in the cytosol. N-Acetyl-L-aspartate amidohydrolase (EC 3.5.1.15), encoded by 1624__SBML_DOT\SBML_DOT__peg_._1230.
- ATP + NH3 + L-Aspartate -> PPi + AMP + 2 H+ + L-Asparagine in the cytosol. L-Aspartate:ammonia ligase (AMP-forming) (EC 6.3.1.1, 6.3.5.4), encoded by 1624__SBML_DOT\SBML_DOT__peg_._1567.
- H2O + L-Asparagine -> NH3 + L-Aspartate in the cytosol. L-Asparagine amidohydrolase (EC 3.5.1.1, 3.5.1.38), encoded by 1624__SBML_DOT\SBML_DOT__peg_._1867 or 1624__SBML_DOT\SBML_DOT__peg_._2101.
- 2-Oxoglutarate + L-Aspartate <-> L-Glutamate + Oxaloacetate in the cytosol. L-Aspartate:2-oxoglutarate aminotransferase (EC 2.6.1.1), encoded by 1624__SBML_DOT\SBML_DOT__peg_._114 or 1624__SBML_DOT\SBML_DOT__peg_._1681 or 1624__SBML_DOT\SBML_DOT__peg_._1922.
- ATP + NH3 + L-Glutamate -> ADP + Phosphate + L-Glutamine + H+ in the cytosol. L-Glutamate:ammonia ligase (ADP-forming) (EC 6.3.1.2), encoded by 1624__SBML_DOT\SBML_DOT__peg_._849.
- H2O + NADP + L-Glutamate <-> NADPH + NH3 + 2-Oxoglutarate + H+ in the cytosol. L-Glutamate:NADP+ oxidoreductase (deaminating) (EC 1.4.1.3, 1.4.1.4), encoded by 1624__SBML_DOT\SBML_DOT__peg_._1845.
- ATP + L-Aspartate + Citrulline <-> PPi + AMP + 2 H+ + L-Argininosuccinate in the cytosol. L-Citrulline:L-aspartate ligase (AMP-forming) (EC 6.3.4.5), encoded by 1624__SBML_DOT\SBML_DOT__peg_._1644 or 1624__SBML_DOT\SBML_DOT__peg_._1927.
- L-Argininosuccinate <-> L-Arginine + Fumarate in the cytosol. 2-(Nomega-L-arginino)succinate arginine-lyase (fumarate-forming) (EC 4.3.2.1), encoded by 1624__SBML_DOT\SBML_DOT__peg_._1645 or 1624__SBML_DOT\SBML_DOT__peg_._1926.
- H2O + NAD + 4-Oxobutanoate -> NADH + Succinate + 2 H+ in the cytosol. Succinate-semialdehyde:NAD+ oxidoreductase (EC 1.2.1.16, 1.2.1.24), encoded by 1624__SBML_DOT\SBML_DOT__peg_._1846.
- H2O + 2 ATP + CO2 + NH3 <-> 2 ADP + Phosphate + 3 H+ + Carbamoylphosphate in the cytosol. Carbon-dioxide:ammonia ligase (ADP-forming,carbamate-phosphorylating) (EC 6.3.4.16, 6.3.4.16-), encoded by 1624__SBML_DOT\SBML_DOT__peg_._1967.

Genes: 1624__SBML_DOT\SBML_DOT__peg_._1846, 1624__SBML_DOT\SBML_DOT__peg_._1645, 1624__SBML_DOT\SBML_DOT__peg_._1926, 1624__SBML_DOT\SBML_DOT__peg_._1230, 1624__SBML_DOT\SBML_DOT__peg_._1567, 1624__SBML_DOT\SBML_DOT__peg_._849, 1624__SBML_DOT\SBML_DOT__peg_._1967, 1624__SBML_DOT\SBML_DOT__peg_._1845, 1624__SBML_DOT\SBML_DOT__peg_._114, 1624__SBML_DOT\SBML_DOT__peg_._1681, 1624__SBML_DOT\SBML_DOT__peg_._1922, 1624__SBML_DOT\SBML_DOT__peg_._1644, 1624__SBML_DOT\SBML_DOT__peg_._1927, 1624__SBML_DOT\SBML_DOT__peg_._1867, 1624__SBML_DOT\SBML_DOT__peg_._2101

Subsystem: Alanine, aspartate and glutamate metabolism